Steroid biosynthesis in Cylindrospermum stagnale PCC 7417
Subsystem of Path2Models BMID000000142718, a genome-scale metabolic model of Cylindrospermum stagnale PCC 7417. It holds 2 reactions and 1 gene.
The model assigns no subsystems; reactions are grouped by the KEGG pathway of their KEGG reaction, so a group may be only a fragment of its pathway. Arrows are two-way because the pipeline did not curate directions.

reaction | equation | compartment | EC | gene rule | PMID
MNXR59177_i: farnesyl-diphosphate:farnesyl-diphosphate farnesyltransferase | 2 Farnesyl diphosphate <=> diphosphate(3-) + presqualene diphosphate | intracellular | 2.5.1.-, 2.5.1.103, 2.5.1.21, 2.5.1.96 | Cylst_2356 | -
MNXR8602_i: presqualene-diphosphate diphosphate-lyase (reducing, squalene-forming) | H(+) + presqualene diphosphate + NADPH <=> diphosphate(3-) + squalene + NADP(+) | intracellular | 1.3.1.-, 1.3.1.96, 2.5.1.21 | Cylst_2356 | -